Bile acid biosynthesis in Homo sapiens (part 1 of 2)
Subsystem of ecModel_batch (SysBioChalmers/EnzymeConstrained_humanModels), a genome-scale metabolic model of Homo sapiens. It holds 249 reactions and 63 genes.

1. HMR_1659
   ATP [cytosol] + choloyl-CoA [cytosol] + H2O [cytosol] → ADP [cytosol] + choloyl-CoA [peroxisome] + H+ [cytosol] + Pi [cytosol]
   Genes: IDH3G or ABCD1 or SLC6A8 or SSR4 or BCAP31 or PLXNB3 or L1CAM

2. (No1) (HMR_1663No1)
   choloyl-CoA [peroxisome] + H2O [peroxisome] + 1.5964e-07 prot_O14734 [extracellular] → cholate [peroxisome] + CoA [peroxisome] + H+ [peroxisome]
   Genes: ACOT8

3. Formation of 7-Ketolithocholate (7KLITCHOLc)
   H+ + NADPH + O2 + Chenodeoxycholate → 2 H2O + NADP+ + 7-Ketolithocholate  (cytosol)

4. Transport of Bile Acid, Tauroursodeoxycholate, Active Transport (HC02195te)
   ATP [cytosol] + H2O [cytosol] + tauroursodeoxycholate [cytosol] → ADP [cytosol] + H+ [cytosol] + Pi [cytosol] + tauroursodeoxycholate [extracellular]
   Genes: ABCC3

5. Transport of Bile Acid, Glycoursodeoxycholate, Active Transport (HC02196te)
   ATP [cytosol] + glycoursodeoxycholate [cytosol] + H2O [cytosol] → ADP [cytosol] + glycoursodeoxycholate [extracellular] + H+ [cytosol] + Pi [cytosol]
   Genes: ABCC3

6. (No1) (HMR_1581No1)
   cholesterol [endoplasmic reticulum] + H+ [endoplasmic reticulum] + NADPH [endoplasmic reticulum] + O2 [endoplasmic reticulum] + 0.034722 prot_P22680 [extracellular] → 7alpha-hydroxycholesterol [endoplasmic reticulum] + H2O [endoplasmic reticulum] + NADP+ [endoplasmic reticulum]
   Genes: CYP7A1

7. (No1) (HMR_1584No1)
   7alpha-hydroxycholesterol [endoplasmic reticulum] + NAD+ [endoplasmic reticulum] + 0.0015753 prot_Q9H2F3 [extracellular] → 7alpha-hydroxycholest-4-en-3-one [endoplasmic reticulum] + H+ [endoplasmic reticulum] + NADH [endoplasmic reticulum]
   Genes: HSD3B7

8. (No1) (HMR_1590No1)
   7alpha-hydroxycholest-4-en-3-one [endoplasmic reticulum] + H+ [endoplasmic reticulum] + NADH [endoplasmic reticulum] + O2 [endoplasmic reticulum] + 0.00061492 prot_Q9UNU6 [extracellular] → 7alpha,12alpha-dihydroxycholest-4-en-3-one [endoplasmic reticulum] + H2O [endoplasmic reticulum] + NAD+ [endoplasmic reticulum]
   Genes: CYP8B1

9. Cholest-5-Ene-3Beta, 7Alpha-Diol:NAD+ 3-Oxidoreductase Bile Acid Biosynthesis (reversible) (No1) (r0672_REVNo1)
   7alpha-hydroxycholest-4-en-3-one [endoplasmic reticulum] + H+ [endoplasmic reticulum] + NADPH [endoplasmic reticulum] + 0.0015753 prot_Q9H2F3 [extracellular] → 25-hydroxycholesterol [endoplasmic reticulum] + NADP+ [endoplasmic reticulum]
   Genes: HSD3B7

10. Cholest-5-Ene-3Beta, 7Alpha-Diol:NAD+ 3-Oxidoreductase Bile Acid Biosynthesis (No1) (r0672No1)
   25-hydroxycholesterol [endoplasmic reticulum] + NADP+ [endoplasmic reticulum] + 0.0015753 prot_Q9H2F3 [extracellular] → 7alpha-hydroxycholest-4-en-3-one [endoplasmic reticulum] + H+ [endoplasmic reticulum] + NADPH [endoplasmic reticulum]
   Genes: HSD3B7

11. (No1) (HMR_1585No1)
   7alpha-hydroxycholesterol [endoplasmic reticulum] + NADP+ [endoplasmic reticulum] + 0.0015753 prot_Q9H2F3 [extracellular] → 7alpha-hydroxycholest-4-en-3-one [endoplasmic reticulum] + H+ [endoplasmic reticulum] + NADPH [endoplasmic reticulum]
   Genes: HSD3B7

12. (No1) (HMR_1595No1)
   7alpha,12alpha-dihydroxycholest-4-en-3-one [cytosol] + H+ [cytosol] + NADPH [cytosol] + 0.0014245 prot_P51857 [extracellular] → 7alpha,12alpha-dihydroxy-5beta-cholestan-3-one [cytosol] + NADP+ [cytosol]
   Genes: AKR1D1

13. (arm) (arm_HMR_1599)
   7alpha,12alpha-dihydroxy-5beta-cholestan-3-one + H+ + NADPH → pmet_HMR_1599  (cytosol)
   Genes: AKR1C2 or AKR1C1 or AKR1C3

14. (No1) (HMR_1599No1)
   0.0036075 prot_P52895 [extracellular] + pmet_HMR_1599 [cytosol] → 5beta-cholestan-3alpha,7alpha,12alpha-triol [cytosol] + NADP+ [cytosol]
   Genes: AKR1C2

15. (No1) (HMR_1604No1)
   5beta-cholestan-3alpha,7alpha,12alpha-triol [cytosol] + H+ [cytosol] + NADPH [cytosol] + O2 [cytosol] + 0.0038052 prot_Q02318 [extracellular] → 5beta-cholestane-3alpha,7alpha,12alpha,26-tetrol [cytosol] + H2O [cytosol] + NADP+ [cytosol]
   Genes: CYP27A1

16. (No1) (HMR_1608No1)
   5beta-cholestane-3alpha,7alpha,12alpha,26-tetrol [cytosol] + NAD+ [cytosol] + 0.0038052 prot_Q02318 [extracellular] → 3alpha,7alpha,12alpha-trihydroxy-5beta-cholestan-26-al [cytosol] + H+ [cytosol] + NADH [cytosol]
   Genes: CYP27A1

17. (No1) (HMR_1611No1)
   3alpha,7alpha,12alpha-trihydroxy-5beta-cholestan-26-al [cytosol] + H2O [cytosol] + NAD+ [cytosol] + 0.0038052 prot_Q02318 [extracellular] → 3alpha,7alpha,12alpha-trihydroxy-5beta-cholestanate [cytosol] + 2 H+ [cytosol] + NADH [cytosol]
   Genes: CYP27A1

18. (arm) (arm_HMR_1627)
   3alpha,7alpha,12alpha-trihydroxy-5beta-cholestanate + ATP + CoA → pmet_HMR_1627  (cytosol)
   Genes: SLC27A5 or SLC27A2

19. (No1) (HMR_1627No1)
   0.00017815 prot_Q9Y2P5 [extracellular] + pmet_HMR_1627 [cytosol] → 25(R)THCA-CoA [cytosol] + AMP [cytosol] + PPi [cytosol]
   Genes: SLC27A5

20. (No2) (HMR_1627No2)
   0.0095785 prot_O14975 [extracellular] + pmet_HMR_1627 [cytosol] → 25(R)THCA-CoA [cytosol] + AMP [cytosol] + PPi [cytosol]
   Genes: SLC27A2

21. Aldehyde Dehydrogenase (NAD+) (No1) (RE3346CNo1)
   3alpha,7alpha,12alpha-trihydroxy-5beta-cholestanate [cytosol] + 2 H+ [cytosol] + NADH [cytosol] + 1.1574e-06 prot_P49189 [extracellular] → H2O [cytosol] + NAD+ [cytosol] + 3alpha,7alpha,12alpha-trihydroxy-5beta-cholestan-27-al [cytosol]
   Genes: ALDH9A1

22. Aldehyde Dehydrogenase (NAD+) (reversible) (No1) (RE3346C_REVNo1)
   H2O [cytosol] + NAD+ [cytosol] + 3alpha,7alpha,12alpha-trihydroxy-5beta-cholestan-27-al [cytosol] + 7.9365e-05 prot_P49189 [extracellular] → 3alpha,7alpha,12alpha-trihydroxy-5beta-cholestanate [cytosol] + 2 H+ [cytosol] + NADH [cytosol]
   Genes: ALDH9A1

23. (No1) (HMR_1803No1)
   3alpha,7alpha,12alpha-trihydroxy-5beta-cholestan-26-al [cytosol] + H+ [cytosol] + NADH [cytosol] + 0.0038052 prot_Q02318 [extracellular] → 5beta-cholestane-3alpha,7alpha,12alpha,27-tetraol [cytosol] + NAD+ [cytosol]
   Genes: CYP27A1

24. (No1) (HMR_1804No1)
   5beta-cholestane-3alpha,7alpha,12alpha,27-tetraol [cytosol] + H+ [cytosol] + NADPH [cytosol] + O2 [cytosol] + 0.0038052 prot_Q02318 [extracellular] → 5beta-cholestane-3alpha,7alpha,12alpha,27,27-pentaol [cytosol] + H2O [cytosol] + NADP+ [cytosol]
   Genes: CYP27A1

25. (reversible) (No1) (HMR_1803_REVNo1)
   5beta-cholestane-3alpha,7alpha,12alpha,27-tetraol [cytosol] + NAD+ [cytosol] + 0.0038052 prot_Q02318 [extracellular] → 3alpha,7alpha,12alpha-trihydroxy-5beta-cholestan-26-al [cytosol] + H+ [cytosol] + NADH [cytosol]
   Genes: CYP27A1

26. (No2) (HMR_1599No2)
   0.00019425 prot_Q04828 [extracellular] + pmet_HMR_1599 [cytosol] → 5beta-cholestan-3alpha,7alpha,12alpha-triol [cytosol] + NADP+ [cytosol]
   Genes: AKR1C1

27. (No3) (HMR_1599No3)
   0.0036075 prot_P42330 [extracellular] + pmet_HMR_1599 [cytosol] → 5beta-cholestan-3alpha,7alpha,12alpha-triol [cytosol] + NADP+ [cytosol]
   Genes: AKR1C3

28. (arm) (arm_HMR_1624)
   3alpha,7alpha,12alpha-trihydroxy-5beta-cholestanate + ATP + CoA → pmet_HMR_1624  (endoplasmic reticulum)
   Genes: SLC27A5 or SLC27A2

29. (No1) (HMR_1624No1)
   0.00017815 prot_Q9Y2P5 [extracellular] + pmet_HMR_1624 [endoplasmic reticulum] → 25(R)THCA-CoA [endoplasmic reticulum] + AMP [endoplasmic reticulum] + PPi [endoplasmic reticulum]
   Genes: SLC27A5

30. (No2) (HMR_1624No2)
   0.0095785 prot_O14975 [extracellular] + pmet_HMR_1624 [endoplasmic reticulum] → 25(R)THCA-CoA [endoplasmic reticulum] + AMP [endoplasmic reticulum] + PPi [endoplasmic reticulum]
   Genes: SLC27A2

31. (arm) (arm_HMR_1625)
   3alpha,7alpha,12alpha-trihydroxy-5beta-cholestanate + ATP + CoA → pmet_HMR_1625  (peroxisome)
   Genes: SLC27A5 or SLC27A2

32. (No1) (HMR_1625No1)
   0.00017815 prot_Q9Y2P5 [extracellular] + pmet_HMR_1625 [peroxisome] → 25(R)THCA-CoA [peroxisome] + AMP [peroxisome] + PPi [peroxisome]
   Genes: SLC27A5

33. (No1) (HMR_1632No1)
   25(R)THCA-CoA [peroxisome] + 4.5612e-06 prot_Q9UHK6 [extracellular] → 25(S)THCA-CoA [peroxisome]
   Genes: AMACR

34. (arm) (arm_HMR_1638)
   25(S)THCA-CoA + FADH2 + O2 → pmet_HMR_1638  (peroxisome)
   Genes: ACOX3 or ACOX1

35. (No1) (HMR_1638No1)
   12.8601 prot_O15254 [extracellular] + pmet_HMR_1638 [peroxisome] → 3alpha,7alpha,12alpha-trihydroxy-5beta-cholest-24-enoyl-CoA [peroxisome] + FAD [peroxisome] + 2 H2O [peroxisome]
   Genes: ACOX3

36. (No1) (HMR_1642No1)
   3alpha,7alpha,12alpha-trihydroxy-5beta-cholest-24-enoyl-CoA [peroxisome] + H2O [peroxisome] + 3.858e-09 prot_Q08426 [extracellular] + 3.858e-09 prot_P09110 [extracellular] + 3.858e-09 prot_P51659 [extracellular] → (24R,25R)3alpha,7alpha,12alpha,24-tetrahydroxy-5beta-cholestanoyl-CoA [peroxisome]
   Genes: ACAA1 and EHHADH and HSD17B4

37. (No1) (HMR_1646No1)
   (24R,25R)3alpha,7alpha,12alpha,24-tetrahydroxy-5beta-cholestanoyl-CoA [peroxisome] + NAD+ [peroxisome] + 1.5288e-07 prot_Q08426 [extracellular] + 1.5288e-07 prot_P09110 [extracellular] + 1.5288e-07 prot_P51659 [extracellular] → 3alpha,7alpha,12alpha-trihydroxy-5beta-24-oxocholestanoyl-CoA [peroxisome] + H+ [peroxisome] + NADH [peroxisome]
   Genes: ACAA1 and EHHADH and HSD17B4

38. (arm) (arm_HMR_1652)
   3alpha,7alpha,12alpha-trihydroxy-5beta-24-oxocholestanoyl-CoA + CoA → pmet_HMR_1652  (peroxisome)
   Genes: ACAA1 or SCP2 or MYO5B

39. (No1) (HMR_1652No1)
   1.8769e-05 prot_P09110 [extracellular] + pmet_HMR_1652 [peroxisome] → choloyl-CoA [peroxisome] + propanoyl-CoA [peroxisome]
   Genes: ACAA1

40. (No2) (HMR_1652No2)
   9.4162e-06 prot_P22307 [extracellular] + pmet_HMR_1652 [peroxisome] → choloyl-CoA [peroxisome] + propanoyl-CoA [peroxisome]
   Genes: SCP2

41. (No3) (HMR_1652No3)
   1.8769e-05 prot_Q9ULV0 [extracellular] + pmet_HMR_1652 [peroxisome] → choloyl-CoA [peroxisome] + propanoyl-CoA [peroxisome]
   Genes: MYO5B

42. Hydroxysteroid (17-Beta) Dehydrogenase 4 (No1) (HSD17B4xNo1)
   3alpha,7alpha,12alpha-trihydroxy-5beta-cholest-24-enoyl-CoA [peroxisome] + H+ [peroxisome] + NADPH [peroxisome] + O2 [peroxisome] + 1.4172e-06 prot_P51659 [extracellular] → 3alpha,7alpha,12alpha-trihydroxy-5beta-24-oxocholestanoyl-CoA [peroxisome] + H2O [peroxisome] + NADP+ [peroxisome]
   Genes: HSD17B4

43. (No2) (HMR_1638No2)
   12.8601 prot_Q15067 [extracellular] + pmet_HMR_1638 [peroxisome] → 3alpha,7alpha,12alpha-trihydroxy-5beta-cholest-24-enoyl-CoA [peroxisome] + FAD [peroxisome] + 2 H2O [peroxisome]
   Genes: ACOX1

44. (arm) (arm_HMR_1639)
   25(S)THCA-CoA + O2 → pmet_HMR_1639  (peroxisome)
   Genes: ACOX3 or ACOX1

45. (No1) (HMR_1639No1)
   12.8601 prot_O15254 [extracellular] + pmet_HMR_1639 [peroxisome] → 3alpha,7alpha,12alpha-trihydroxy-5beta-cholest-24-enoyl-CoA [peroxisome] + H2O2 [peroxisome]
   Genes: ACOX3

46. (No2) (HMR_1639No2)
   12.8601 prot_Q15067 [extracellular] + pmet_HMR_1639 [peroxisome] → 3alpha,7alpha,12alpha-trihydroxy-5beta-cholest-24-enoyl-CoA [peroxisome] + H2O2 [peroxisome]
   Genes: ACOX1

47. (No2) (HMR_1625No2)
   0.0095785 prot_O14975 [extracellular] + pmet_HMR_1625 [peroxisome] → 25(R)THCA-CoA [peroxisome] + AMP [peroxisome] + PPi [peroxisome]
   Genes: SLC27A2

48. (No1) (HMR_1635No1)
   25(R)THCA-CoA [mitochondria] + 4.5612e-06 prot_Q9UHK6 [extracellular] → 25(S)THCA-CoA [mitochondria]
   Genes: AMACR

49. (arm) (arm_HMR_1637)
   25(S)THCA-CoA + O2 → pmet_HMR_1637  (mitochondria)
   Genes: ACOX3 or ACOX1

50. (No1) (HMR_1637No1)
   12.8601 prot_O15254 [extracellular] + pmet_HMR_1637 [mitochondria] → 3alpha,7alpha,12alpha-trihydroxy-5beta-cholest-24-enoyl-CoA [mitochondria] + H2O2 [mitochondria]
   Genes: ACOX3

51. (No2) (HMR_1637No2)
   12.8601 prot_Q15067 [extracellular] + pmet_HMR_1637 [mitochondria] → 3alpha,7alpha,12alpha-trihydroxy-5beta-cholest-24-enoyl-CoA [mitochondria] + H2O2 [mitochondria]
   Genes: ACOX1

52. (arm) (arm_HMR_1653)
   3alpha,7alpha,12alpha-trihydroxy-5beta-24-oxocholestanoyl-CoA + CoA → pmet_HMR_1653  (mitochondria)
   Genes: ACAA1 or SCP2 or MYO5B

53. (No1) (HMR_1653No1)
   1.8769e-05 prot_P09110 [extracellular] + pmet_HMR_1653 [mitochondria] → choloyl-CoA [mitochondria] + propanoyl-CoA [mitochondria]
   Genes: ACAA1

54. (No1) (HMR_1662No1)
   choloyl-CoA [mitochondria] + H2O [mitochondria] + 1.5964e-07 prot_O14734 [extracellular] → cholate [mitochondria] + CoA [mitochondria] + H+ [mitochondria]
   Genes: ACOT8

55. (arm) (arm_HMR_3799)
   H2O + propanoyl-CoA → pmet_HMR_3799  (mitochondria)
   Genes: ACOT7 or ACOT2 or ACOT1

56. (No1) (HMR_3799No1)
   8.4175e-07 prot_O00154 [extracellular] + pmet_HMR_3799 [mitochondria] → CoA [mitochondria] + H+ [mitochondria] + propanoate [mitochondria]
   Genes: ACOT7

57. (No2) (HMR_3799No2)
   8.4175e-07 prot_P49753 [extracellular] + pmet_HMR_3799 [mitochondria] → CoA [mitochondria] + H+ [mitochondria] + propanoate [mitochondria]
   Genes: ACOT2

58. (No3) (HMR_3799No3)
   8.4175e-07 prot_Q86TX2 [extracellular] + pmet_HMR_3799 [mitochondria] → CoA [mitochondria] + H+ [mitochondria] + propanoate [mitochondria]
   Genes: ACOT1

59. (No2) (HMR_1653No2)
   9.4162e-06 prot_P22307 [extracellular] + pmet_HMR_1653 [mitochondria] → choloyl-CoA [mitochondria] + propanoyl-CoA [mitochondria]
   Genes: SCP2

60. (No3) (HMR_1653No3)
   1.8769e-05 prot_Q9ULV0 [extracellular] + pmet_HMR_1653 [mitochondria] → choloyl-CoA [mitochondria] + propanoyl-CoA [mitochondria]
   Genes: MYO5B

61. (No1) (HMR_1660No1)
   choloyl-CoA [cytosol] + H2O [cytosol] + 1.5964e-07 prot_O14734 [extracellular] → cholate [cytosol] + CoA [cytosol] + H+ [cytosol]
   Genes: ACOT8

62. UDP-Glucuronosyltransferase (UGT) cytosolic (cholic acid) (No1) (CA24GScNo1)
   cholate [cytosol] + UDP-glucuronate [cytosol] + 1.9399e-07 prot_Q9Y4X1 [extracellular] → UDP [cytosol] + Cholic acid-24glucuronide, CA-24G [cytosol]
   Genes: UGT2A1

63. (No1) (HMR_1673No1)
   7alpha-hydroxycholest-4-en-3-one [cytosol] + H+ [cytosol] + NADPH [cytosol] + 0.0014245 prot_P51857 [extracellular] → 7alpha-hydroxy-5beta-cholestan-3-one [cytosol] + NADP+ [cytosol]
   Genes: AKR1D1

64. (arm) (arm_HMR_1676)
   7alpha-hydroxy-5beta-cholestan-3-one + H+ + NADPH → pmet_HMR_1676  (cytosol)
   Genes: AKR1C2 or AKR1C1 or AKR1C3

65. (No1) (HMR_1676No1)
   0.0036075 prot_P52895 [extracellular] + pmet_HMR_1676 [cytosol] → 5beta-cholestane-3alpha,7alpha-diol [cytosol] + NADP+ [cytosol]
   Genes: AKR1C2

66. (No1) (HMR_1681No1)
   5beta-cholestane-3alpha,7alpha-diol [cytosol] + H+ [cytosol] + NADPH [cytosol] + O2 [cytosol] + 0.0012801 prot_Q02318 [extracellular] → 5beta-cholestane-3alpha,7alpha,26-triol [cytosol] + H2O [cytosol] + NADP+ [cytosol]
   Genes: CYP27A1

67. (reversible) (arm) (arm_HMR_1684_REV)
   5beta-cholestane-3alpha,7alpha,26-triol + NAD+ → pmet_HMR_1684_REV  (cytosol)
   Genes: ADHFE1 or ADH5

68. (reversible) (No1) (HMR_1684_REVNo1)
   0.0064977 prot_Q8IWW8 [extracellular] + pmet_HMR_1684_REV [cytosol] → 3alpha,7alpha-dihydroxy-5beta-cholestan-26-al [cytosol] + H+ [cytosol] + NADH [cytosol]
   Genes: ADHFE1

69. (arm) (arm_HMR_1684)
   3alpha,7alpha-dihydroxy-5beta-cholestan-26-al + H+ + NADH → pmet_HMR_1684  (cytosol)
   Genes: ADHFE1 or ADH5

70. (No1) (HMR_1684No1)
   0.0064977 prot_Q8IWW8 [extracellular] + pmet_HMR_1684 [cytosol] → 5beta-cholestane-3alpha,7alpha,26-triol [cytosol] + NAD+ [cytosol]
   Genes: ADHFE1

71. (No2) (HMR_1684No2)
   5.4466e-07 prot_P11766 [extracellular] + pmet_HMR_1684 [cytosol] → 5beta-cholestane-3alpha,7alpha,26-triol [cytosol] + NAD+ [cytosol]
   Genes: ADH5

72. (arm) (arm_HMR_1692)
   3alpha,7alpha-dihydroxy-5beta-cholestan-26-al + H2O + NAD+ → pmet_HMR_1692  (cytosol)
   Genes: ALDH3A2 or ALDH2 or ALDH1B1 or ALDH9A1 or ALDH7A1

73. (No1) (HMR_1692No1)
   7.9365e-05 prot_P51648 [extracellular] + pmet_HMR_1692 [cytosol] → 3alpha,7alpha-dihydroxy-5beta-cholestanate [cytosol] + 2 H+ [cytosol] + NADH [cytosol]
   Genes: ALDH3A2

74. (arm) (arm_HMR_1697)
   3alpha,7alpha-dihydroxy-5beta-cholestanate + ATP + CoA → pmet_HMR_1697  (cytosol)
   Genes: SLC27A5 or SLC27A2

75. (No1) (HMR_1697No1)
   0.00017815 prot_Q9Y2P5 [extracellular] + pmet_HMR_1697 [cytosol] → 25(R)DHCA-CoA [cytosol] + AMP [cytosol] + PPi [cytosol]
   Genes: SLC27A5

76. (No2) (HMR_1697No2)
   0.0095785 prot_O14975 [extracellular] + pmet_HMR_1697 [cytosol] → 25(R)DHCA-CoA [cytosol] + AMP [cytosol] + PPi [cytosol]
   Genes: SLC27A2

77. (reversible) (arm) (arm_HMR_1692_REV)
   3alpha,7alpha-dihydroxy-5beta-cholestanate + 2 H+ + NADH → pmet_HMR_1692_REV  (cytosol)
   Genes: ALDH3A2 or ALDH2 or ALDH1B1 or ALDH9A1 or ALDH7A1

78. (reversible) (No1) (HMR_1692_REVNo1)
   1.1574e-06 prot_P51648 [extracellular] + pmet_HMR_1692_REV [cytosol] → 3alpha,7alpha-dihydroxy-5beta-cholestan-26-al [cytosol] + H2O [cytosol] + NAD+ [cytosol]
   Genes: ALDH3A2

79. (reversible) (No2) (HMR_1692_REVNo2)
   1.1574e-06 prot_P05091 [extracellular] + pmet_HMR_1692_REV [cytosol] → 3alpha,7alpha-dihydroxy-5beta-cholestan-26-al [cytosol] + H2O [cytosol] + NAD+ [cytosol]
   Genes: ALDH2

80. (reversible) (No3) (HMR_1692_REVNo3)
   1.1574e-06 prot_P30837 [extracellular] + pmet_HMR_1692_REV [cytosol] → 3alpha,7alpha-dihydroxy-5beta-cholestan-26-al [cytosol] + H2O [cytosol] + NAD+ [cytosol]
   Genes: ALDH1B1

81. (reversible) (No4) (HMR_1692_REVNo4)
   1.1574e-06 prot_P49189 [extracellular] + pmet_HMR_1692_REV [cytosol] → 3alpha,7alpha-dihydroxy-5beta-cholestan-26-al [cytosol] + H2O [cytosol] + NAD+ [cytosol]
   Genes: ALDH9A1

82. (reversible) (No5) (HMR_1692_REVNo5)
   1.1574e-06 prot_P49419 [extracellular] + pmet_HMR_1692_REV [cytosol] → 3alpha,7alpha-dihydroxy-5beta-cholestan-26-al [cytosol] + H2O [cytosol] + NAD+ [cytosol]
   Genes: ALDH7A1

83. (No2) (HMR_1692No2)
   7.9365e-05 prot_P05091 [extracellular] + pmet_HMR_1692 [cytosol] → 3alpha,7alpha-dihydroxy-5beta-cholestanate [cytosol] + 2 H+ [cytosol] + NADH [cytosol]
   Genes: ALDH2

84. (No3) (HMR_1692No3)
   7.9365e-05 prot_P30837 [extracellular] + pmet_HMR_1692 [cytosol] → 3alpha,7alpha-dihydroxy-5beta-cholestanate [cytosol] + 2 H+ [cytosol] + NADH [cytosol]
   Genes: ALDH1B1

85. (No4) (HMR_1692No4)
   7.9365e-05 prot_P49189 [extracellular] + pmet_HMR_1692 [cytosol] → 3alpha,7alpha-dihydroxy-5beta-cholestanate [cytosol] + 2 H+ [cytosol] + NADH [cytosol]
   Genes: ALDH9A1

86. (No5) (HMR_1692No5)
   7.9365e-05 prot_P49419 [extracellular] + pmet_HMR_1692 [cytosol] → 3alpha,7alpha-dihydroxy-5beta-cholestanate [cytosol] + 2 H+ [cytosol] + NADH [cytosol]
   Genes: ALDH7A1

87. (reversible) (No2) (HMR_1684_REVNo2)
   1.5288e-07 prot_P11766 [extracellular] + pmet_HMR_1684_REV [cytosol] → 3alpha,7alpha-dihydroxy-5beta-cholestan-26-al [cytosol] + H+ [cytosol] + NADH [cytosol]
   Genes: ADH5

88. (No2) (HMR_1676No2)
   0.00019425 prot_Q04828 [extracellular] + pmet_HMR_1676 [cytosol] → 5beta-cholestane-3alpha,7alpha-diol [cytosol] + NADP+ [cytosol]
   Genes: AKR1C1

89. (No3) (HMR_1676No3)
   0.0036075 prot_P42330 [extracellular] + pmet_HMR_1676 [cytosol] → 5beta-cholestane-3alpha,7alpha-diol [cytosol] + NADP+ [cytosol]
   Genes: AKR1C3

90. (No1) (HMR_1682No1)
   5beta-cholestane-3alpha,7alpha-diol [mitochondria] + H+ [mitochondria] + NADPH [mitochondria] + O2 [mitochondria] + 0.0012801 prot_Q02318 [extracellular] → 5beta-cholestane-3alpha,7alpha,26-triol [mitochondria] + H2O [mitochondria] + NADP+ [mitochondria]
   Genes: CYP27A1

91. (No1) (HMR_1685No1)
   5beta-cholestane-3alpha,7alpha,26-triol [mitochondria] + NADP+ [mitochondria] + 0.0038052 prot_Q02318 [extracellular] → 3alpha,7alpha-dihydroxy-5beta-cholestan-26-al [mitochondria] + H+ [mitochondria] + NADPH [mitochondria]
   Genes: CYP27A1

92. (No1) (HMR_1693No1)
   3alpha,7alpha-dihydroxy-5beta-cholestan-26-al [mitochondria] + NADPH [mitochondria] + O2 [mitochondria] + 0.0038052 prot_Q02318 [extracellular] → 3alpha,7alpha-dihydroxy-5beta-cholestanate [mitochondria] + H2O [mitochondria] + NADP+ [mitochondria]
   Genes: CYP27A1

93. RE1807M (reversible) (No1) (RE1807M_REVNo1)
   3alpha,7alpha-dihydroxy-5beta-cholestanate [mitochondria] + 2 H+ [mitochondria] + NADPH [mitochondria] + 0.0038052 prot_Q02318 [extracellular] → 3alpha,7alpha-dihydroxy-5beta-cholestan-26-al [mitochondria] + H2O [mitochondria] + NADP+ [mitochondria]
   Genes: CYP27A1

94. RE1807M (No1) (RE1807MNo1)
   3alpha,7alpha-dihydroxy-5beta-cholestan-26-al [mitochondria] + H2O [mitochondria] + NADP+ [mitochondria] + 0.0038052 prot_Q02318 [extracellular] → 3alpha,7alpha-dihydroxy-5beta-cholestanate [mitochondria] + 2 H+ [mitochondria] + NADPH [mitochondria]
   Genes: CYP27A1

95. RE1804M (reversible) (No1) (RE1804M_REVNo1)
   3alpha,7alpha-dihydroxy-5beta-cholestan-26-al [mitochondria] + H+ [mitochondria] + NADH [mitochondria] + 0.0038052 prot_Q02318 [extracellular] → 5beta-cholestane-3alpha,7alpha,26-triol [mitochondria] + NAD+ [mitochondria]
   Genes: CYP27A1

96. 5-Beta-Cytochrome P450, Family 27, Subfamily A, Polypeptide 1 (No1) (P45027A15mNo1)
   5beta-cholestane-3alpha,7alpha,26-triol [mitochondria] + H+ [mitochondria] + NADPH [mitochondria] + O2 [mitochondria] + 0.0038052 prot_Q02318 [extracellular] → 3alpha,7alpha-dihydroxy-5beta-cholestan-26-al [mitochondria] + 2 H2O [mitochondria] + NADP+ [mitochondria]
   Genes: CYP27A1

97. RE1804M (No1) (RE1804MNo1)
   5beta-cholestane-3alpha,7alpha,26-triol [mitochondria] + NAD+ [mitochondria] + 0.0038052 prot_Q02318 [extracellular] → 3alpha,7alpha-dihydroxy-5beta-cholestan-26-al [mitochondria] + H+ [mitochondria] + NADH [mitochondria]
   Genes: CYP27A1

98. (No1) (HMR_1687No1)
   5beta-cholestane-3alpha,7alpha-diol [mitochondria] + H+ [mitochondria] + NADPH [mitochondria] + O2 [mitochondria] + 0.0012801 prot_Q02318 [extracellular] → 5beta-cholestane-3alpha,7alpha,27-triol [mitochondria] + H2O [mitochondria] + NADP+ [mitochondria]
   Genes: CYP27A1

99. (No1) (HMR_1689No1)
   5beta-cholestane-3alpha,7alpha,27-triol [mitochondria] + NAD+ [mitochondria] + 0.0038052 prot_Q02318 [extracellular] → 3alpha,7alpha-dihydroxy-5beta-cholestan-27-al [mitochondria] + H+ [mitochondria] + NADH [mitochondria]
   Genes: CYP27A1

100. (No1) (HMR_1691No1)
   3alpha,7alpha-dihydroxy-5beta-cholestan-27-al [mitochondria] + H2O [mitochondria] + NADP+ [mitochondria] + 0.0038052 prot_Q02318 [extracellular] → 3alpha,7alpha-dihydroxy-5beta-cholestanate [mitochondria] + 2 H+ [mitochondria] + NADPH [mitochondria]
   Genes: CYP27A1

101. (arm) (arm_HMR_1699)
   3alpha,7alpha-dihydroxy-5beta-cholestanate + ATP + CoA → pmet_HMR_1699  (endoplasmic reticulum)
   Genes: SLC27A5 or SLC27A2

102. (No1) (HMR_1699No1)
   0.00017815 prot_Q9Y2P5 [extracellular] + pmet_HMR_1699 [endoplasmic reticulum] → 25(R)DHCA-CoA [endoplasmic reticulum] + AMP [endoplasmic reticulum] + PPi [endoplasmic reticulum]
   Genes: SLC27A5

103. (No2) (HMR_1699No2)
   0.0095785 prot_O14975 [extracellular] + pmet_HMR_1699 [endoplasmic reticulum] → 25(R)DHCA-CoA [endoplasmic reticulum] + AMP [endoplasmic reticulum] + PPi [endoplasmic reticulum]
   Genes: SLC27A2

104. (arm) (arm_HMR_1700)
   3alpha,7alpha-dihydroxy-5beta-cholestanate + ATP + CoA → pmet_HMR_1700  (peroxisome)
   Genes: SLC27A5 or SLC27A2

105. (No1) (HMR_1700No1)
   0.00017815 prot_Q9Y2P5 [extracellular] + pmet_HMR_1700 [peroxisome] → 25(R)DHCA-CoA [peroxisome] + AMP [peroxisome] + PPi [peroxisome]
   Genes: SLC27A5

106. (No1) (HMR_1703No1)
   25(R)DHCA-CoA [peroxisome] + 4.5612e-06 prot_Q9UHK6 [extracellular] → 25(S)DHCA-CoA [peroxisome]
   Genes: AMACR

107. (No1) (HMR_1704No1)
   25(S)DHCA-CoA [peroxisome] + O2 [peroxisome] + 6.797e-06 prot_Q99424 [extracellular] → 3alpha,7alpha-dihydroxy-5beta-cholest-24-enoyl-CoA [peroxisome] + H2O2 [peroxisome]
   Genes: ACOX2

108. (No1) (HMR_1706No1)
   3alpha,7alpha-dihydroxy-5beta-cholest-24-enoyl-CoA [peroxisome] + H2O [peroxisome] + 3.858e-09 prot_Q08426 [extracellular] + 3.858e-09 prot_P09110 [extracellular] + 3.858e-09 prot_P51659 [extracellular] → (24R,25R)3alpha,7alpha,24-trihydroxy-5beta-cholestanoyl-CoA [peroxisome]
   Genes: ACAA1 and EHHADH and HSD17B4

109. (No1) (HMR_1708No1)
   (24R,25R)3alpha,7alpha,24-trihydroxy-5beta-cholestanoyl-CoA [peroxisome] + NAD+ [peroxisome] + 1.5288e-07 prot_Q08426 [extracellular] + 1.5288e-07 prot_P09110 [extracellular] + 1.5288e-07 prot_P51659 [extracellular] → 3alpha,7alpha-dihydroxy-24-oxo-5beta-cholestanoyl coa [peroxisome] + H+ [peroxisome] + NADH [peroxisome]
   Genes: ACAA1 and EHHADH and HSD17B4

110. (arm) (arm_HMR_1710)
   3alpha,7alpha-dihydroxy-24-oxo-5beta-cholestanoyl coa + CoA → pmet_HMR_1710  (peroxisome)
   Genes: ACAA1 or SCP2 or MYO5B

111. (No1) (HMR_1710No1)
   1.8769e-05 prot_P09110 [extracellular] + pmet_HMR_1710 [peroxisome] → chenodeoxycholoyl-CoA [peroxisome] + propanoyl-CoA [peroxisome]
   Genes: ACAA1

112. (No2) (HMR_1710No2)
   9.4162e-06 prot_P22307 [extracellular] + pmet_HMR_1710 [peroxisome] → chenodeoxycholoyl-CoA [peroxisome] + propanoyl-CoA [peroxisome]
   Genes: SCP2

113. (No3) (HMR_1710No3)
   1.8769e-05 prot_Q9ULV0 [extracellular] + pmet_HMR_1710 [peroxisome] → chenodeoxycholoyl-CoA [peroxisome] + propanoyl-CoA [peroxisome]
   Genes: MYO5B

114. Hydroxysteroid (17-Beta) Dehydrogenase 4 (No1) (HSD17B42xNo1)
   (24R,25R)3alpha,7alpha,24-trihydroxy-5beta-cholestanoyl-CoA [peroxisome] + 2 H+ [peroxisome] + 2 NADPH [peroxisome] + O2 [peroxisome] + 1.4172e-06 prot_P51659 [extracellular] → 3alpha,7alpha-dihydroxy-5beta-cholest-24-enoyl-CoA [peroxisome] + 3 H2O [peroxisome] + 2 NADP+ [peroxisome]
   Genes: HSD17B4

115. Acyl-Coenzyme A Oxidase 2, Branched Chain (No1) (ACOX22xNo1)
   3alpha,7alpha-dihydroxy-5beta-cholest-24-enoyl-CoA [peroxisome] + FADH2 [peroxisome] + 0.5 O2 [peroxisome] + 6.797e-06 prot_Q99424 [extracellular] → (24R,25R)3alpha,7alpha,24-trihydroxy-5beta-cholestanoyl-CoA [peroxisome] + FAD [peroxisome]
   Genes: ACOX2

116. Peroxisomal Thiolase 2 (No1) (SCP2xNo1)
   7 3alpha,7alpha-dihydroxy-5beta-cholest-24-enoyl-CoA [peroxisome] + 3 CO2 [peroxisome] + 8 CoA [peroxisome] + 2 H2O [peroxisome] + 7.533e-05 prot_P22307 [extracellular] → 8 propanoyl-CoA [peroxisome] + 7 Chenodeoxyglycocholoyl Coenzyme A [peroxisome]
   Genes: SCP2

117. (reversible) (No1) (HMR_1703_REVNo1)
   25(S)DHCA-CoA [peroxisome] + 4.5612e-06 prot_Q9UHK6 [extracellular] → 25(R)DHCA-CoA [peroxisome]
   Genes: AMACR

118. Alpha-Methylacyl Coenzyme A Racemase (Reductase) (No1) (AMACR2pNo1)
   25(R)DHCA-CoA [peroxisome] + 0.5 O2 [peroxisome] + 4.5612e-06 prot_Q9UHK6 [extracellular] → 3alpha,7alpha-dihydroxy-5beta-cholest-24-enoyl-CoA [peroxisome] + H2O [peroxisome]
   Genes: AMACR

119. Propionyl Coenzyme A C2-Trimethyltridecanoyltransferase (No1) (RE1836XNo1)
   25(R)DHCA-CoA [peroxisome] + CoA [peroxisome] + O2 [peroxisome] + 9.4162e-06 prot_P22307 [extracellular] → chenodeoxycholoyl-CoA [peroxisome] + H2O [peroxisome] + propanoyl-CoA [peroxisome]
   Genes: SCP2

120. (No2) (HMR_1700No2)
   0.0095785 prot_O14975 [extracellular] + pmet_HMR_1700 [peroxisome] → 25(R)DHCA-CoA [peroxisome] + AMP [peroxisome] + PPi [peroxisome]
   Genes: SLC27A2

121. (No1) (HMR_1738No1)
   cholest-5-ene-3beta,7alpha,24(S)-triol [cytosol] + NAD+ [cytosol] + 0.0015753 prot_Q9H2F3 [extracellular] → 4-cholesten-7alpha,24(S)-diol-3-one [cytosol] + H+ [cytosol] + NADH [cytosol]
   Genes: HSD3B7

122. (No1) (HMR_1739No1)
   4-cholesten-7alpha,24(S)-diol-3-one [cytosol] + H+ [cytosol] + NADPH [cytosol] + O2 [cytosol] + 0.00061492 prot_Q9UNU6 [extracellular] → 4-cholesten-7alpha,12alpha,24(S)-triol-3-one [cytosol] + H2O [cytosol] + NADP+ [cytosol]
   Genes: CYP8B1

123. (No1) (HMR_1740No1)
   4-cholesten-7alpha,12alpha,24(S)-triol-3-one [cytosol] + H+ [cytosol] + NADPH [cytosol] + 0.0014245 prot_P51857 [extracellular] → 5beta-cholestan-7alpha,12alpha,24(S)-triol-3-one [cytosol] + NADP+ [cytosol]
   Genes: AKR1D1

124. (No1) (HMR_1742No1)
   5beta-cholestan-7alpha,12alpha,24(S)-triol-3-one [cytosol] + H+ [cytosol] + NADPH [cytosol] + 0.0036075 prot_P17516 [extracellular] → 5beta-cholestan-3alpha,7alpha,12alpha,24(S)-tetrol [cytosol] + NADP+ [cytosol]
   Genes: AKR1C4

125. (No1) (HMR_1741No1)
   4-cholesten-7alpha,24(S)-diol-3-one [cytosol] + H+ [cytosol] + NADPH [cytosol] + 0.0014245 prot_P51857 [extracellular] → 5beta-cholestan-7alpha,24(S)-diol-3-one [cytosol] + NADP+ [cytosol]
   Genes: AKR1D1

126. (No1) (HMR_1743No1)
   5beta-cholestan-7alpha,24(S)-diol-3-one [cytosol] + H+ [cytosol] + NADPH [cytosol] + 0.0036075 prot_P17516 [extracellular] → 5beta-cholestan-3alpha,7alpha,24(S)-triol [cytosol] + NADP+ [cytosol]
   Genes: AKR1C4

127. (No1) (HMR_1746No1)
   5beta-cholestan-3alpha,7alpha,12alpha,24(S)-tetrol [mitochondria] + H+ [mitochondria] + NADPH [mitochondria] + O2 [mitochondria] + 0.0038052 prot_Q02318 [extracellular] → 5beta-cholestan-3alpha,7alpha,12alpha,24(S),27-pentol [mitochondria] + H2O [mitochondria] + NADP+ [mitochondria]
   Genes: CYP27A1

128. (No1) (HMR_1748No1)
   5beta-cholestan-3alpha,7alpha,12alpha,24(S),27-pentol [mitochondria] + H+ [mitochondria] + NADPH [mitochondria] + O2 [mitochondria] + 0.0038052 prot_Q02318 [extracellular] → 3alpha,7alpha,12alpha,24(S)-tetrahydroxy-5beta-cholestan-27-al [mitochondria] + 2 H2O [mitochondria] + NADP+ [mitochondria]
   Genes: CYP27A1

129. (No1) (HMR_1750No1)
   3alpha,7alpha,12alpha,24(S)-tetrahydroxy-5beta-cholestan-27-al [mitochondria] + NADPH [mitochondria] + O2 [mitochondria] + 0.0038052 prot_Q02318 [extracellular] → H2O [mitochondria] + NADP+ [mitochondria] + tetraHCA [mitochondria]
   Genes: CYP27A1